AGORA2 Bacillus cereus VD169: Cholesterol metabolism
Organism: Bacillus cereus VD169
5 reactions and 7 genes.

1. Dimethylallyltranstransferase (DMATT), EC 2.5.1.1
   Dimethylallyl diphosphate + Isopentenyl diphosphate -> Geranyl diphosphate + Diphosphate  (cytosol)
   Genes: unknown gene and IKA_RS19660 and unknown genes
   Rhea 22411; KEGG R01658; MetaNetX MNXR97512

2. Geranyltranstransferase (GRTT), EC 2.5.1.10
   Geranyl diphosphate + Isopentenyl diphosphate -> Farnesyl diphosphate + Diphosphate  (cytosol)
   Genes: (unknown gene and IKA_RS19660 and unknown genes or IKA_RS19660
   Rhea 19364; KEGG R02003; MetaNetX MNXR99634

3. Farnesyltranstransferase (FRTT), EC 2.5.1.29
   Farnesyl diphosphate + Isopentenyl diphosphate -> 2-trans,6-trans,10-trans-geranylgeranyl diphosphate(3-) + Diphosphate  (cytosol)
   Genes: (WP_000776077.1 or IKA_RS07060) or IKA_RS07050
   MetaNetX MNXR55435

4. Farnesyltranstransferase (Trans, Trans, Cis-Geranylgeranyl Diphosphate-Generating) (FT), EC 2.5.1.-
   Farnesyl diphosphate + Isopentenyl diphosphate -> Diphosphate + trans,trans,cis-Geranylgeranyl diphosphate  (cytosol)
   Genes: IKA_RS17815
   MetaNetX MNXR99666

5. Squalene epoxidase (nad[c]) (SQLE)
   proton + Nicotinamide adenine dinucleotide - reduced + O2 + squalene -> (S)-2,3-epoxysqualene + Water + Nicotinamide adenine dinucleotide  (cytosol)
   Genes: WP_001075741.1 or WP_000746520.1
   MetaNetX MNXR4898